Cardiolipin Biosynthesis CL(13:0/a-17:0/19:0/a-25:0) (PW272968)

Organism: Mus musculus
Category: Metabolic
Propagated by homology from PW198477

Description:
Cardiolipin (CL) is an important component of the inner mitochondrial membrane where it constitutes about 20% of the total lipid composition. It is essential for the optimal function of numerous enzymes that are involved in mitochondrial energy metabolism (Wikipedia). Cardiolipin biosynthesis occurs mainly in the mitochondria, but there also exists an alternative synthesis route for CDP-diacylglycerol that takes place in the endoplasmic reticulum. This second route may supplement this pathway. All membrane-localized enzymes are coloured dark green in the image. First, dihydroxyacetone phosphate (or glycerone phosphate) from glycolysis is used by the cytosolic enzyme glycerol-3-phosphate dehydrogenase [NAD(+)] to synthesize sn-glycerol 3-phosphate. Second, the mitochondrial outer membrane enzyme glycerol-3-phosphate acyltransferase esterifies an acyl-group to the sn-1 position of sn-glycerol 3-phosphate to form 1-acyl-sn-glycerol 3-phosphate (lysophosphatidic acid or LPA). Third, the enzyme 1-acyl-sn-glycerol-3-phosphate acyltransferase converts LPA into phosphatidic acid (PA or 1,2-diacyl-sn-glycerol 3-phosphate) by esterifying an acyl-group to the sn-2 position of the glycerol backbone. PA is then transferred to the inner mitochondrial membrane to continue cardiolipin synthesis. Fourth, magnesium-dependent phosphatidate cytidylyltransferase catalyzes the conversion of PA into CDP-diacylglycerol. Fifth, CDP-diacylglycerol--glycerol-3-phosphate 3-phosphatidyltransferase synthesizes phosphatidylglycerophosphate (PGP). Sixth, phosphatidylglycerophosphatase and protein-tyrosine phosphatase dephosphorylates PGP to form phosphatidylglycerol (PG). Last, cardiolipin synthase catalyzes the synthesis of cardiolipin by transferring a phosphatidyl group from a second CDP-diacylglycerol to PG. It requires a divalent metal cation cofactor.